SRR9220772.asm1 (Gibbons-Lab/2021_microbiome_course_data): Pentose and glucuronate interconversions
Organism: an organism or community that the file does not name
6 reactions and 3 genes.
The model file names no subsystems; reactions are grouped by the subsystem or pathway that their identifiers have in BiGG, VMH, KEGG or MetaCyc, so a group may be only a fragment of its pathway.

reaction | equation | compartment | EC | gene rule | PMID
Alpha-N-arabinofuranosidase | Alpha-L-Arabinan (3 subunits) + 2 H2O → 3 L-Arabinose | extracellular space | - | k141_18_536 | -
D-arabinitol transport in via proton symporter | D-Arabitol [extracellular space] + H+ [extracellular space] → D-Arabitol [cytosol] + H+ [cytosol] | several | - | k141_12_162 | -
D-arabitol dehydrogenase | D-Arabitol + Nicotinamide adenine dinucleotide ⇌ H+ + Nicotinamide adenine dinucleotide - reduced + D-Xylulose | cytosol | 1.1.1.11 | - | -
Arabinose reductase | L-Arabinose + H+ + Nicotinamide adenine dinucleotide phosphate - reduced → L Arabinitol + Nicotinamide adenine dinucleotide phosphate | cytosol | 1.1.1.2, 1.1.1.21 | k141_17_108 | -
Ribitol transport in via proton symporter | H+ [extracellular space] + Ribitol [extracellular space] → H+ [cytosol] + Ribitol [cytosol] | several | - | k141_12_162 | -
Ribitol dehydrogenase | Nicotinamide adenine dinucleotide + Ribitol ⇌ H+ + Nicotinamide adenine dinucleotide - reduced + D-Ribulose | cytosol | 1.1.1.56 | - | -